phenylethanol biosynthesis in Ectocarpus
Subsystem of phaeogem Ectocarpus sp2 MALE, a genome-scale metabolic model of Ectocarpus. It holds 3 reactions and 21 genes.

- L-phenylalanine + H+ -> 2-phenylethylamine + CO2 in the cytosol. L-Phenylalanine carboxy-lyase, encoded by (Ecto_sp2_M_contig3274_8653_1) or (Ecto_sp2_M_contig106_474_1) or (Ecto_sp2_M_contig15243_3481_1) or (Ecto_sp2_M_contig106_475_1 and Ecto_sp2_M_contig106_474_1) or (Ecto_sp2_M_contig8011_15013_1) or (Ecto_sp2_M_contig106_475_1) or (Ecto_sp2_M_contig2973_8047_1).
- 2-phenylethylamine + dioxygen + H2O -> phenylacetaldehyde + ammonium + hydrogen peroxide in the cytosol. phenylethylamine oxidase, encoded by (Ecto_sp2_M_contig102_182_1) or (Ecto_sp2_M_contig10699_550_1) or (Ecto_sp2_M_contig3205_8536_1) or (Ecto_sp2_M_contig2313_6460_1) or (Ecto_sp2_M_contig418_10202_1) or (Ecto_sp2_M_contig2495_6942_1) or (Ecto_sp2_M_contig5156_11618_1) or (Ecto_sp2_M_contig552_12130_1) or (Ecto_sp2_M_contig16499_4081_1).
- 2-phenylethanol + NAD+ <-> phenylacetaldehyde + NADH + H+ in the cytosol. alcohol dehydrogenase (NAD+), encoded by (Ecto_sp2_M_contig1005_57_1) or (Ecto_sp2_M_contig6167_12986_1) or (Ecto_sp2_M_contig1225_1684_1) or (Ecto_sp2_M_contig3897_9748_1) or (Ecto_sp2_M_contig2043_5603_1) or (Ecto_sp2_M_contig3897_9748_1 and Ecto_sp2_M_contig1219_1636_1) or (Ecto_sp2_M_contig1219_1636_1).

Genes: Ecto_sp2_M_contig3274_8653_1, Ecto_sp2_M_contig106_474_1, Ecto_sp2_M_contig15243_3481_1, Ecto_sp2_M_contig106_475_1, Ecto_sp2_M_contig8011_15013_1, Ecto_sp2_M_contig2973_8047_1, Ecto_sp2_M_contig102_182_1, Ecto_sp2_M_contig10699_550_1, Ecto_sp2_M_contig3205_8536_1, Ecto_sp2_M_contig2313_6460_1, Ecto_sp2_M_contig418_10202_1, Ecto_sp2_M_contig2495_6942_1, Ecto_sp2_M_contig5156_11618_1, Ecto_sp2_M_contig552_12130_1, Ecto_sp2_M_contig16499_4081_1, Ecto_sp2_M_contig1005_57_1, Ecto_sp2_M_contig6167_12986_1, Ecto_sp2_M_contig1225_1684_1, Ecto_sp2_M_contig3897_9748_1, Ecto_sp2_M_contig2043_5603_1, Ecto_sp2_M_contig1219_1636_1